One subsystem of AGORA2 Salmonella enterica subsp enterica serovar Enteritidis str 62 1976, a genome-scale metabolic model of Salmonella enterica subsp enterica serovar Enteritidis str 62 1976, version 2.01: 5 reactions and 6 genes.

- L-Carnitinyl-CoA <-> crotonobetainyl-CoA + H2O in the cytosol. Carnityl-CoA dehydratse (EC 4.2.1.149), encoded by SEEE1976_RS29275.
- 2,3-Dihydroxybenzoate + ATP + H+ -> (2,3-Dihydroxybenzoyl)adenylate + Diphosphate in the cytosol. 2,3-dihydroxybenzoate adenylate synthase (EC 2.7.7.58), encoded by SEEE1976_RS44550.
- NADP+ + Protein dithiol <-> H+ + NADPH + Protein disulfide in the cytosol. NADPH protein-disulfide oxidoreductase, encoded by SEEE1976_RS41150.
- Ubiquinone-8 + Tricarballylate -> cis-Aconitate + Ubiquinol-8 in the cytosol. Tricarballylate oxidase, encoded by SEEE1976_RS39205 and SEEE1976_RS39200.
- H2O + Peptide-L-methionine + Oxidized thioredoxin <-> Peptide-L-methionine (R)-S-oxide + Reduced thioredoxin in the cytosol. Peptide-methionine thioredoxin-disulfide S-oxidoreductase, encoded by SEEE1976_RS31450.

Subsystem: Others